Reactions with no subsystem in an organism or community that the file does not name (part 80 of 106)
Subsystem of modelKMX_PH20 (edkerk/pcSecYeastSpecies), a genome-scale metabolic model of an organism or community that the file does not name. It holds 17129 reactions and 738 genes.

15315. r_KLMA_50012_peptide_translation
   1045 ATP + 2090 H2O + 1045 GTP + 44 Val-tRNA(Val) + 36 Ile-tRNA(Ile) + 37 Leu-tRNA(Leu) + 5 Trp-tRNA(Trp) + 6 Met-tRNA(Met) + 4 Cys-tRNA(Cys) + 8 His-tRNA(His) + 20 Tyr-tRNA(Tyr) + 53 Ala-tRNA(Ala) + 25 Asn-tRNA(Asn) + 16 Gln-tRNA(Gln) + 44 Gly-tRNA(Gly) + 35 Lys-tRNA(Lys) + 21 Phe-tRNA(Phe) + 19 Pro-tRNA(Pro) + 34 Ser-tRNA(Ser) + 36 Thr-tRNA(Thr) + 24 Asp-tRNA(Asp) + 19 s_0428 + 36 s_0748 => 2090 H+ + 1045 ADP + 2090 phosphate + 1045 GDP + 44 tRNA(Val), cytoplasmic + 36 tRNA(Ile), cytoplasmic + 37 tRNA(Leu), cytoplasmic + 5 tRNA(Trp), cytoplasmic + 6 tRNA(Met), cytoplasmic + 4 tRNA(Cys), cytoplasmic + 8 tRNA(His), cytoplasmic + 20 tRNA(Tyr), cytoplasmic + 53 tRNA(Ala), cytoplasmic + 25 tRNA(Asn), cytoplasmic + 16 tRNA(Gln), cytoplasmic + 44 tRNA(Gly), cytoplasmic + 35 tRNA(Lys), cytoplasmic + 21 tRNA(Phe), cytoplasmic + 19 tRNA(Pro), cytoplasmic + 34 tRNA(Ser), cytoplasmic + 36 tRNA(Thr), cytoplasmic + 24 tRNA(Asp), cytoplasmic + KLMA 50012 peptide + 19 s_1583 + 36 s_1591  (cytoplasm)

15316. r_KLMA_50016_peptide_translation
   905 ATP + 1810 H2O + 905 GTP + 41 Val-tRNA(Val) + 30 Ile-tRNA(Ile) + 32 Leu-tRNA(Leu) + 6 Trp-tRNA(Trp) + 14 Met-tRNA(Met) + 11 Cys-tRNA(Cys) + 18 His-tRNA(His) + 13 Tyr-tRNA(Tyr) + 35 Ala-tRNA(Ala) + 16 Asn-tRNA(Asn) + 9 Gln-tRNA(Gln) + 50 Gly-tRNA(Gly) + 31 Lys-tRNA(Lys) + 19 Phe-tRNA(Phe) + 17 Pro-tRNA(Pro) + 23 Ser-tRNA(Ser) + 17 Thr-tRNA(Thr) + 25 Asp-tRNA(Asp) + 14 s_0428 + 31 s_0748 => 1810 H+ + 905 ADP + 1810 phosphate + 905 GDP + 41 tRNA(Val), cytoplasmic + 30 tRNA(Ile), cytoplasmic + 32 tRNA(Leu), cytoplasmic + 6 tRNA(Trp), cytoplasmic + 14 tRNA(Met), cytoplasmic + 11 tRNA(Cys), cytoplasmic + 18 tRNA(His), cytoplasmic + 13 tRNA(Tyr), cytoplasmic + 35 tRNA(Ala), cytoplasmic + 16 tRNA(Asn), cytoplasmic + 9 tRNA(Gln), cytoplasmic + 50 tRNA(Gly), cytoplasmic + 31 tRNA(Lys), cytoplasmic + 19 tRNA(Phe), cytoplasmic + 17 tRNA(Pro), cytoplasmic + 23 tRNA(Ser), cytoplasmic + 17 tRNA(Thr), cytoplasmic + 25 tRNA(Asp), cytoplasmic + KLMA 50016 peptide + 14 s_1583 + 31 s_1591  (cytoplasm)

15317. r_KLMA_50017_peptide_translation
   767 ATP + 1534 H2O + 767 GTP + 27 Val-tRNA(Val) + 26 Ile-tRNA(Ile) + 30 Leu-tRNA(Leu) + 4 Trp-tRNA(Trp) + 9 Met-tRNA(Met) + 18 Cys-tRNA(Cys) + 10 His-tRNA(His) + 10 Tyr-tRNA(Tyr) + 26 Ala-tRNA(Ala) + 11 Asn-tRNA(Asn) + 11 Gln-tRNA(Gln) + 38 Gly-tRNA(Gly) + 29 Lys-tRNA(Lys) + 13 Phe-tRNA(Phe) + 19 Pro-tRNA(Pro) + 14 Ser-tRNA(Ser) + 27 Thr-tRNA(Thr) + 23 Asp-tRNA(Asp) + 12 s_0428 + 26 s_0748 => 1534 H+ + 767 ADP + 1534 phosphate + 767 GDP + 27 tRNA(Val), cytoplasmic + 26 tRNA(Ile), cytoplasmic + 30 tRNA(Leu), cytoplasmic + 4 tRNA(Trp), cytoplasmic + 9 tRNA(Met), cytoplasmic + 18 tRNA(Cys), cytoplasmic + 10 tRNA(His), cytoplasmic + 10 tRNA(Tyr), cytoplasmic + 26 tRNA(Ala), cytoplasmic + 11 tRNA(Asn), cytoplasmic + 11 tRNA(Gln), cytoplasmic + 38 tRNA(Gly), cytoplasmic + 29 tRNA(Lys), cytoplasmic + 13 tRNA(Phe), cytoplasmic + 19 tRNA(Pro), cytoplasmic + 14 tRNA(Ser), cytoplasmic + 27 tRNA(Thr), cytoplasmic + 23 tRNA(Asp), cytoplasmic + KLMA 50017 peptide + 12 s_1583 + 26 s_1591  (cytoplasm)

15318. r_KLMA_50019_peptide_translation
   925 ATP + 1850 H2O + 925 GTP + 42 Val-tRNA(Val) + 21 Ile-tRNA(Ile) + 31 Leu-tRNA(Leu) + 7 Trp-tRNA(Trp) + 9 Met-tRNA(Met) + 5 Cys-tRNA(Cys) + 5 His-tRNA(His) + 20 Tyr-tRNA(Tyr) + 51 Ala-tRNA(Ala) + 17 Asn-tRNA(Asn) + 18 Gln-tRNA(Gln) + 47 Gly-tRNA(Gly) + 29 Lys-tRNA(Lys) + 17 Phe-tRNA(Phe) + 16 Pro-tRNA(Pro) + 33 Ser-tRNA(Ser) + 24 Thr-tRNA(Thr) + 17 Asp-tRNA(Asp) + 18 s_0428 + 35 s_0748 => 1850 H+ + 925 ADP + 1850 phosphate + 925 GDP + 42 tRNA(Val), cytoplasmic + 21 tRNA(Ile), cytoplasmic + 31 tRNA(Leu), cytoplasmic + 7 tRNA(Trp), cytoplasmic + 9 tRNA(Met), cytoplasmic + 5 tRNA(Cys), cytoplasmic + 5 tRNA(His), cytoplasmic + 20 tRNA(Tyr), cytoplasmic + 51 tRNA(Ala), cytoplasmic + 17 tRNA(Asn), cytoplasmic + 18 tRNA(Gln), cytoplasmic + 47 tRNA(Gly), cytoplasmic + 29 tRNA(Lys), cytoplasmic + 17 tRNA(Phe), cytoplasmic + 16 tRNA(Pro), cytoplasmic + 33 tRNA(Ser), cytoplasmic + 24 tRNA(Thr), cytoplasmic + 17 tRNA(Asp), cytoplasmic + KLMA 50019 peptide + 18 s_1583 + 35 s_1591  (cytoplasm)

15319. r_KLMA_50020_peptide_translation
   1279 ATP + 2558 H2O + 1279 GTP + 35 Val-tRNA(Val) + 58 Ile-tRNA(Ile) + 77 Leu-tRNA(Leu) + 18 Trp-tRNA(Trp) + 20 Met-tRNA(Met) + 20 Cys-tRNA(Cys) + 17 His-tRNA(His) + 36 Tyr-tRNA(Tyr) + 34 Ala-tRNA(Ala) + 35 Asn-tRNA(Asn) + 15 Gln-tRNA(Gln) + 42 Gly-tRNA(Gly) + 30 Lys-tRNA(Lys) + 34 Phe-tRNA(Phe) + 24 Pro-tRNA(Pro) + 42 Ser-tRNA(Ser) + 31 Thr-tRNA(Thr) + 27 Asp-tRNA(Asp) + 22 s_0428 + 22 s_0748 => 2558 H+ + 1279 ADP + 2558 phosphate + 1279 GDP + 35 tRNA(Val), cytoplasmic + 58 tRNA(Ile), cytoplasmic + 77 tRNA(Leu), cytoplasmic + 18 tRNA(Trp), cytoplasmic + 20 tRNA(Met), cytoplasmic + 20 tRNA(Cys), cytoplasmic + 17 tRNA(His), cytoplasmic + 36 tRNA(Tyr), cytoplasmic + 34 tRNA(Ala), cytoplasmic + 35 tRNA(Asn), cytoplasmic + 15 tRNA(Gln), cytoplasmic + 42 tRNA(Gly), cytoplasmic + 30 tRNA(Lys), cytoplasmic + 34 tRNA(Phe), cytoplasmic + 24 tRNA(Pro), cytoplasmic + 42 tRNA(Ser), cytoplasmic + 31 tRNA(Thr), cytoplasmic + 27 tRNA(Asp), cytoplasmic + KLMA 50020 peptide + 22 s_1583 + 22 s_1591  (cytoplasm)

15320. r_KLMA_50022_peptide_translation
   2743 ATP + 5486 H2O + 2743 GTP + 82 Val-tRNA(Val) + 88 Ile-tRNA(Ile) + 142 Leu-tRNA(Leu) + 12 Trp-tRNA(Trp) + 22 Met-tRNA(Met) + 7 Cys-tRNA(Cys) + 42 His-tRNA(His) + 32 Tyr-tRNA(Tyr) + 83 Ala-tRNA(Ala) + 97 Asn-tRNA(Asn) + 37 Gln-tRNA(Gln) + 72 Gly-tRNA(Gly) + 97 Lys-tRNA(Lys) + 52 Phe-tRNA(Phe) + 69 Pro-tRNA(Pro) + 135 Ser-tRNA(Ser) + 81 Thr-tRNA(Thr) + 89 Asp-tRNA(Asp) + 55 s_0428 + 77 s_0748 => 5486 H+ + 2743 ADP + 5486 phosphate + 2743 GDP + 82 tRNA(Val), cytoplasmic + 88 tRNA(Ile), cytoplasmic + 142 tRNA(Leu), cytoplasmic + 12 tRNA(Trp), cytoplasmic + 22 tRNA(Met), cytoplasmic + 7 tRNA(Cys), cytoplasmic + 42 tRNA(His), cytoplasmic + 32 tRNA(Tyr), cytoplasmic + 83 tRNA(Ala), cytoplasmic + 97 tRNA(Asn), cytoplasmic + 37 tRNA(Gln), cytoplasmic + 72 tRNA(Gly), cytoplasmic + 97 tRNA(Lys), cytoplasmic + 52 tRNA(Phe), cytoplasmic + 69 tRNA(Pro), cytoplasmic + 135 tRNA(Ser), cytoplasmic + 81 tRNA(Thr), cytoplasmic + 89 tRNA(Asp), cytoplasmic + KLMA 50022 peptide + 55 s_1583 + 77 s_1591  (cytoplasm)

15321. r_KLMA_50024_peptide_translation
   651 ATP + 1302 H2O + 651 GTP + 26 Val-tRNA(Val) + 19 Ile-tRNA(Ile) + 33 Leu-tRNA(Leu) + 3 Trp-tRNA(Trp) + 8 Met-tRNA(Met) + 6 Cys-tRNA(Cys) + 9 His-tRNA(His) + 7 Tyr-tRNA(Tyr) + 26 Ala-tRNA(Ala) + 11 Asn-tRNA(Asn) + 9 Gln-tRNA(Gln) + 31 Gly-tRNA(Gly) + 18 Lys-tRNA(Lys) + 10 Phe-tRNA(Phe) + 19 Pro-tRNA(Pro) + 15 Ser-tRNA(Ser) + 20 Thr-tRNA(Thr) + 23 Asp-tRNA(Asp) + 11 s_0428 + 21 s_0748 => 1302 H+ + 651 ADP + 1302 phosphate + 651 GDP + 26 tRNA(Val), cytoplasmic + 19 tRNA(Ile), cytoplasmic + 33 tRNA(Leu), cytoplasmic + 3 tRNA(Trp), cytoplasmic + 8 tRNA(Met), cytoplasmic + 6 tRNA(Cys), cytoplasmic + 9 tRNA(His), cytoplasmic + 7 tRNA(Tyr), cytoplasmic + 26 tRNA(Ala), cytoplasmic + 11 tRNA(Asn), cytoplasmic + 9 tRNA(Gln), cytoplasmic + 31 tRNA(Gly), cytoplasmic + 18 tRNA(Lys), cytoplasmic + 10 tRNA(Phe), cytoplasmic + 19 tRNA(Pro), cytoplasmic + 15 tRNA(Ser), cytoplasmic + 20 tRNA(Thr), cytoplasmic + 23 tRNA(Asp), cytoplasmic + KLMA 50024 peptide + 11 s_1583 + 21 s_1591  (cytoplasm)

15322. r_KLMA_50032_peptide_translation
   1111 ATP + 2222 H2O + 1111 GTP + 40 Val-tRNA(Val) + 53 Ile-tRNA(Ile) + 46 Leu-tRNA(Leu) + 13 Trp-tRNA(Trp) + 20 Met-tRNA(Met) + 10 Cys-tRNA(Cys) + 5 His-tRNA(His) + 19 Tyr-tRNA(Tyr) + 40 Ala-tRNA(Ala) + 23 Asn-tRNA(Asn) + 21 Gln-tRNA(Gln) + 48 Gly-tRNA(Gly) + 27 Lys-tRNA(Lys) + 38 Phe-tRNA(Phe) + 21 Pro-tRNA(Pro) + 43 Ser-tRNA(Ser) + 30 Thr-tRNA(Thr) + 16 Asp-tRNA(Asp) + 16 s_0428 + 26 s_0748 => 2222 H+ + 1111 ADP + 2222 phosphate + 1111 GDP + 40 tRNA(Val), cytoplasmic + 53 tRNA(Ile), cytoplasmic + 46 tRNA(Leu), cytoplasmic + 13 tRNA(Trp), cytoplasmic + 20 tRNA(Met), cytoplasmic + 10 tRNA(Cys), cytoplasmic + 5 tRNA(His), cytoplasmic + 19 tRNA(Tyr), cytoplasmic + 40 tRNA(Ala), cytoplasmic + 23 tRNA(Asn), cytoplasmic + 21 tRNA(Gln), cytoplasmic + 48 tRNA(Gly), cytoplasmic + 27 tRNA(Lys), cytoplasmic + 38 tRNA(Phe), cytoplasmic + 21 tRNA(Pro), cytoplasmic + 43 tRNA(Ser), cytoplasmic + 30 tRNA(Thr), cytoplasmic + 16 tRNA(Asp), cytoplasmic + KLMA 50032 peptide + 16 s_1583 + 26 s_1591  (cytoplasm)

15323. r_KLMA_50036_peptide_translation
   559 ATP + 1118 H2O + 559 GTP + 14 Val-tRNA(Val) + 16 Ile-tRNA(Ile) + 31 Leu-tRNA(Leu) + 7 Trp-tRNA(Trp) + 6 Met-tRNA(Met) + 6 Cys-tRNA(Cys) + 8 His-tRNA(His) + 7 Tyr-tRNA(Tyr) + 15 Ala-tRNA(Ala) + 20 Asn-tRNA(Asn) + 9 Gln-tRNA(Gln) + 14 Gly-tRNA(Gly) + 18 Lys-tRNA(Lys) + 12 Phe-tRNA(Phe) + 9 Pro-tRNA(Pro) + 12 Ser-tRNA(Ser) + 16 Thr-tRNA(Thr) + 22 Asp-tRNA(Asp) + 12 s_0428 + 25 s_0748 => 1118 H+ + 559 ADP + 1118 phosphate + 559 GDP + 14 tRNA(Val), cytoplasmic + 16 tRNA(Ile), cytoplasmic + 31 tRNA(Leu), cytoplasmic + 7 tRNA(Trp), cytoplasmic + 6 tRNA(Met), cytoplasmic + 6 tRNA(Cys), cytoplasmic + 8 tRNA(His), cytoplasmic + 7 tRNA(Tyr), cytoplasmic + 15 tRNA(Ala), cytoplasmic + 20 tRNA(Asn), cytoplasmic + 9 tRNA(Gln), cytoplasmic + 14 tRNA(Gly), cytoplasmic + 18 tRNA(Lys), cytoplasmic + 12 tRNA(Phe), cytoplasmic + 9 tRNA(Pro), cytoplasmic + 12 tRNA(Ser), cytoplasmic + 16 tRNA(Thr), cytoplasmic + 22 tRNA(Asp), cytoplasmic + KLMA 50036 peptide + 12 s_1583 + 25 s_1591  (cytoplasm)

15324. r_KLMA_50038_peptide_translation
   445 ATP + 890 H2O + 445 GTP + 13 Val-tRNA(Val) + 21 Ile-tRNA(Ile) + 19 Leu-tRNA(Leu) + Trp-tRNA(Trp) + 5 Met-tRNA(Met) + 4 Cys-tRNA(Cys) + 13 His-tRNA(His) + Tyr-tRNA(Tyr) + 21 Ala-tRNA(Ala) + 6 Asn-tRNA(Asn) + 5 Gln-tRNA(Gln) + 18 Gly-tRNA(Gly) + 9 Lys-tRNA(Lys) + 10 Phe-tRNA(Phe) + 7 Pro-tRNA(Pro) + 17 Ser-tRNA(Ser) + 11 Thr-tRNA(Thr) + 15 Asp-tRNA(Asp) + 13 s_0428 + 13 s_0748 => 890 H+ + 445 ADP + 890 phosphate + 445 GDP + 13 tRNA(Val), cytoplasmic + 21 tRNA(Ile), cytoplasmic + 19 tRNA(Leu), cytoplasmic + tRNA(Trp), cytoplasmic + 5 tRNA(Met), cytoplasmic + 4 tRNA(Cys), cytoplasmic + 13 tRNA(His), cytoplasmic + tRNA(Tyr), cytoplasmic + 21 tRNA(Ala), cytoplasmic + 6 tRNA(Asn), cytoplasmic + 5 tRNA(Gln), cytoplasmic + 18 tRNA(Gly), cytoplasmic + 9 tRNA(Lys), cytoplasmic + 10 tRNA(Phe), cytoplasmic + 7 tRNA(Pro), cytoplasmic + 17 tRNA(Ser), cytoplasmic + 11 tRNA(Thr), cytoplasmic + 15 tRNA(Asp), cytoplasmic + KLMA 50038 peptide + 13 s_1583 + 13 s_1591  (cytoplasm)

15325. r_KLMA_50040_peptide_translation
   1165 ATP + 2330 H2O + 1165 GTP + 46 Val-tRNA(Val) + 49 Ile-tRNA(Ile) + 55 Leu-tRNA(Leu) + 8 Trp-tRNA(Trp) + 20 Met-tRNA(Met) + 21 Cys-tRNA(Cys) + 7 His-tRNA(His) + 19 Tyr-tRNA(Tyr) + 36 Ala-tRNA(Ala) + 29 Asn-tRNA(Asn) + 13 Gln-tRNA(Gln) + 46 Gly-tRNA(Gly) + 24 Lys-tRNA(Lys) + 39 Phe-tRNA(Phe) + 21 Pro-tRNA(Pro) + 56 Ser-tRNA(Ser) + 34 Thr-tRNA(Thr) + 24 Asp-tRNA(Asp) + 17 s_0428 + 18 s_0748 => 2330 H+ + 1165 ADP + 2330 phosphate + 1165 GDP + 46 tRNA(Val), cytoplasmic + 49 tRNA(Ile), cytoplasmic + 55 tRNA(Leu), cytoplasmic + 8 tRNA(Trp), cytoplasmic + 20 tRNA(Met), cytoplasmic + 21 tRNA(Cys), cytoplasmic + 7 tRNA(His), cytoplasmic + 19 tRNA(Tyr), cytoplasmic + 36 tRNA(Ala), cytoplasmic + 29 tRNA(Asn), cytoplasmic + 13 tRNA(Gln), cytoplasmic + 46 tRNA(Gly), cytoplasmic + 24 tRNA(Lys), cytoplasmic + 39 tRNA(Phe), cytoplasmic + 21 tRNA(Pro), cytoplasmic + 56 tRNA(Ser), cytoplasmic + 34 tRNA(Thr), cytoplasmic + 24 tRNA(Asp), cytoplasmic + KLMA 50040 peptide + 17 s_1583 + 18 s_1591  (cytoplasm)

15326. r_KLMA_50048_peptide_translation
   1711 ATP + 3422 H2O + 1711 GTP + 40 Val-tRNA(Val) + 53 Ile-tRNA(Ile) + 82 Leu-tRNA(Leu) + 11 Trp-tRNA(Trp) + 25 Met-tRNA(Met) + 13 Cys-tRNA(Cys) + 19 His-tRNA(His) + 38 Tyr-tRNA(Tyr) + 51 Ala-tRNA(Ala) + 44 Asn-tRNA(Asn) + 32 Gln-tRNA(Gln) + 47 Gly-tRNA(Gly) + 62 Lys-tRNA(Lys) + 39 Phe-tRNA(Phe) + 32 Pro-tRNA(Pro) + 69 Ser-tRNA(Ser) + 54 Thr-tRNA(Thr) + 53 Asp-tRNA(Asp) + 35 s_0428 + 56 s_0748 => 3422 H+ + 1711 ADP + 3422 phosphate + 1711 GDP + 40 tRNA(Val), cytoplasmic + 53 tRNA(Ile), cytoplasmic + 82 tRNA(Leu), cytoplasmic + 11 tRNA(Trp), cytoplasmic + 25 tRNA(Met), cytoplasmic + 13 tRNA(Cys), cytoplasmic + 19 tRNA(His), cytoplasmic + 38 tRNA(Tyr), cytoplasmic + 51 tRNA(Ala), cytoplasmic + 44 tRNA(Asn), cytoplasmic + 32 tRNA(Gln), cytoplasmic + 47 tRNA(Gly), cytoplasmic + 62 tRNA(Lys), cytoplasmic + 39 tRNA(Phe), cytoplasmic + 32 tRNA(Pro), cytoplasmic + 69 tRNA(Ser), cytoplasmic + 54 tRNA(Thr), cytoplasmic + 53 tRNA(Asp), cytoplasmic + KLMA 50048 peptide + 35 s_1583 + 56 s_1591  (cytoplasm)

15327. r_KLMA_50049_peptide_translation
   1199 ATP + 2398 H2O + 1199 GTP + 37 Val-tRNA(Val) + 53 Ile-tRNA(Ile) + 55 Leu-tRNA(Leu) + 14 Trp-tRNA(Trp) + 19 Met-tRNA(Met) + 11 Cys-tRNA(Cys) + 5 His-tRNA(His) + 29 Tyr-tRNA(Tyr) + 39 Ala-tRNA(Ala) + 38 Asn-tRNA(Asn) + 19 Gln-tRNA(Gln) + 44 Gly-tRNA(Gly) + 25 Lys-tRNA(Lys) + 43 Phe-tRNA(Phe) + 25 Pro-tRNA(Pro) + 54 Ser-tRNA(Ser) + 29 Thr-tRNA(Thr) + 19 Asp-tRNA(Asp) + 20 s_0428 + 21 s_0748 => 2398 H+ + 1199 ADP + 2398 phosphate + 1199 GDP + 37 tRNA(Val), cytoplasmic + 53 tRNA(Ile), cytoplasmic + 55 tRNA(Leu), cytoplasmic + 14 tRNA(Trp), cytoplasmic + 19 tRNA(Met), cytoplasmic + 11 tRNA(Cys), cytoplasmic + 5 tRNA(His), cytoplasmic + 29 tRNA(Tyr), cytoplasmic + 39 tRNA(Ala), cytoplasmic + 38 tRNA(Asn), cytoplasmic + 19 tRNA(Gln), cytoplasmic + 44 tRNA(Gly), cytoplasmic + 25 tRNA(Lys), cytoplasmic + 43 tRNA(Phe), cytoplasmic + 25 tRNA(Pro), cytoplasmic + 54 tRNA(Ser), cytoplasmic + 29 tRNA(Thr), cytoplasmic + 19 tRNA(Asp), cytoplasmic + KLMA 50049 peptide + 20 s_1583 + 21 s_1591  (cytoplasm)

15328. r_KLMA_50050_peptide_translation
   997 ATP + 1994 H2O + 997 GTP + 32 Val-tRNA(Val) + 28 Ile-tRNA(Ile) + 45 Leu-tRNA(Leu) + 2 Trp-tRNA(Trp) + 14 Met-tRNA(Met) + 4 Cys-tRNA(Cys) + 12 His-tRNA(His) + 22 Tyr-tRNA(Tyr) + 46 Ala-tRNA(Ala) + 19 Asn-tRNA(Asn) + 19 Gln-tRNA(Gln) + 39 Gly-tRNA(Gly) + 34 Lys-tRNA(Lys) + 18 Phe-tRNA(Phe) + 22 Pro-tRNA(Pro) + 40 Ser-tRNA(Ser) + 24 Thr-tRNA(Thr) + 24 Asp-tRNA(Asp) + 25 s_0428 + 29 s_0748 => 1994 H+ + 997 ADP + 1994 phosphate + 997 GDP + 32 tRNA(Val), cytoplasmic + 28 tRNA(Ile), cytoplasmic + 45 tRNA(Leu), cytoplasmic + 2 tRNA(Trp), cytoplasmic + 14 tRNA(Met), cytoplasmic + 4 tRNA(Cys), cytoplasmic + 12 tRNA(His), cytoplasmic + 22 tRNA(Tyr), cytoplasmic + 46 tRNA(Ala), cytoplasmic + 19 tRNA(Asn), cytoplasmic + 19 tRNA(Gln), cytoplasmic + 39 tRNA(Gly), cytoplasmic + 34 tRNA(Lys), cytoplasmic + 18 tRNA(Phe), cytoplasmic + 22 tRNA(Pro), cytoplasmic + 40 tRNA(Ser), cytoplasmic + 24 tRNA(Thr), cytoplasmic + 24 tRNA(Asp), cytoplasmic + KLMA 50050 peptide + 25 s_1583 + 29 s_1591  (cytoplasm)

15329. r_KLMA_50065_peptide_translation
   791 ATP + 1582 H2O + 791 GTP + 25 Val-tRNA(Val) + 39 Ile-tRNA(Ile) + 58 Leu-tRNA(Leu) + 8 Trp-tRNA(Trp) + 10 Met-tRNA(Met) + 5 Cys-tRNA(Cys) + 9 His-tRNA(His) + 21 Tyr-tRNA(Tyr) + 12 Ala-tRNA(Ala) + 12 Asn-tRNA(Asn) + 11 Gln-tRNA(Gln) + 25 Gly-tRNA(Gly) + 14 Lys-tRNA(Lys) + 31 Phe-tRNA(Phe) + 19 Pro-tRNA(Pro) + 37 Ser-tRNA(Ser) + 20 Thr-tRNA(Thr) + 13 Asp-tRNA(Asp) + 12 s_0428 + 14 s_0748 => 1582 H+ + 791 ADP + 1582 phosphate + 791 GDP + 25 tRNA(Val), cytoplasmic + 39 tRNA(Ile), cytoplasmic + 58 tRNA(Leu), cytoplasmic + 8 tRNA(Trp), cytoplasmic + 10 tRNA(Met), cytoplasmic + 5 tRNA(Cys), cytoplasmic + 9 tRNA(His), cytoplasmic + 21 tRNA(Tyr), cytoplasmic + 12 tRNA(Ala), cytoplasmic + 12 tRNA(Asn), cytoplasmic + 11 tRNA(Gln), cytoplasmic + 25 tRNA(Gly), cytoplasmic + 14 tRNA(Lys), cytoplasmic + 31 tRNA(Phe), cytoplasmic + 19 tRNA(Pro), cytoplasmic + 37 tRNA(Ser), cytoplasmic + 20 tRNA(Thr), cytoplasmic + 13 tRNA(Asp), cytoplasmic + KLMA 50065 peptide + 12 s_1583 + 14 s_1591  (cytoplasm)

15330. r_KLMA_50067_peptide_translation
   871 ATP + 1742 H2O + 871 GTP + 32 Val-tRNA(Val) + 29 Ile-tRNA(Ile) + 40 Leu-tRNA(Leu) + 6 Trp-tRNA(Trp) + 4 Met-tRNA(Met) + 6 Cys-tRNA(Cys) + 6 His-tRNA(His) + 19 Tyr-tRNA(Tyr) + 32 Ala-tRNA(Ala) + 29 Asn-tRNA(Asn) + 9 Gln-tRNA(Gln) + 27 Gly-tRNA(Gly) + 29 Lys-tRNA(Lys) + 23 Phe-tRNA(Phe) + 24 Pro-tRNA(Pro) + 25 Ser-tRNA(Ser) + 24 Thr-tRNA(Thr) + 18 Asp-tRNA(Asp) + 20 s_0428 + 33 s_0748 => 1742 H+ + 871 ADP + 1742 phosphate + 871 GDP + 32 tRNA(Val), cytoplasmic + 29 tRNA(Ile), cytoplasmic + 40 tRNA(Leu), cytoplasmic + 6 tRNA(Trp), cytoplasmic + 4 tRNA(Met), cytoplasmic + 6 tRNA(Cys), cytoplasmic + 6 tRNA(His), cytoplasmic + 19 tRNA(Tyr), cytoplasmic + 32 tRNA(Ala), cytoplasmic + 29 tRNA(Asn), cytoplasmic + 9 tRNA(Gln), cytoplasmic + 27 tRNA(Gly), cytoplasmic + 29 tRNA(Lys), cytoplasmic + 23 tRNA(Phe), cytoplasmic + 24 tRNA(Pro), cytoplasmic + 25 tRNA(Ser), cytoplasmic + 24 tRNA(Thr), cytoplasmic + 18 tRNA(Asp), cytoplasmic + KLMA 50067 peptide + 20 s_1583 + 33 s_1591  (cytoplasm)

15331. r_KLMA_50071_peptide_translation
   1581 ATP + 3162 H2O + 1581 GTP + 57 Val-tRNA(Val) + 56 Ile-tRNA(Ile) + 104 Leu-tRNA(Leu) + 10 Trp-tRNA(Trp) + 25 Met-tRNA(Met) + 11 Cys-tRNA(Cys) + 18 His-tRNA(His) + 34 Tyr-tRNA(Tyr) + 44 Ala-tRNA(Ala) + 41 Asn-tRNA(Asn) + 26 Gln-tRNA(Gln) + 39 Gly-tRNA(Gly) + 52 Lys-tRNA(Lys) + 49 Phe-tRNA(Phe) + 31 Pro-tRNA(Pro) + 68 Ser-tRNA(Ser) + 48 Thr-tRNA(Thr) + 35 Asp-tRNA(Asp) + 9 s_0428 + 33 s_0748 => 3162 H+ + 1581 ADP + 3162 phosphate + 1581 GDP + 57 tRNA(Val), cytoplasmic + 56 tRNA(Ile), cytoplasmic + 104 tRNA(Leu), cytoplasmic + 10 tRNA(Trp), cytoplasmic + 25 tRNA(Met), cytoplasmic + 11 tRNA(Cys), cytoplasmic + 18 tRNA(His), cytoplasmic + 34 tRNA(Tyr), cytoplasmic + 44 tRNA(Ala), cytoplasmic + 41 tRNA(Asn), cytoplasmic + 26 tRNA(Gln), cytoplasmic + 39 tRNA(Gly), cytoplasmic + 52 tRNA(Lys), cytoplasmic + 49 tRNA(Phe), cytoplasmic + 31 tRNA(Pro), cytoplasmic + 68 tRNA(Ser), cytoplasmic + 48 tRNA(Thr), cytoplasmic + 35 tRNA(Asp), cytoplasmic + KLMA 50071 peptide + 9 s_1583 + 33 s_1591  (cytoplasm)

15332. r_KLMA_50073_peptide_translation
   631 ATP + 1262 H2O + 631 GTP + 20 Val-tRNA(Val) + 26 Ile-tRNA(Ile) + 27 Leu-tRNA(Leu) + 4 Trp-tRNA(Trp) + 8 Met-tRNA(Met) + 8 Cys-tRNA(Cys) + 6 His-tRNA(His) + 12 Tyr-tRNA(Tyr) + 18 Ala-tRNA(Ala) + 12 Asn-tRNA(Asn) + 18 Gln-tRNA(Gln) + 20 Gly-tRNA(Gly) + 20 Lys-tRNA(Lys) + 17 Phe-tRNA(Phe) + 11 Pro-tRNA(Pro) + 28 Ser-tRNA(Ser) + 17 Thr-tRNA(Thr) + 15 Asp-tRNA(Asp) + 13 s_0428 + 15 s_0748 => 1262 H+ + 631 ADP + 1262 phosphate + 631 GDP + 20 tRNA(Val), cytoplasmic + 26 tRNA(Ile), cytoplasmic + 27 tRNA(Leu), cytoplasmic + 4 tRNA(Trp), cytoplasmic + 8 tRNA(Met), cytoplasmic + 8 tRNA(Cys), cytoplasmic + 6 tRNA(His), cytoplasmic + 12 tRNA(Tyr), cytoplasmic + 18 tRNA(Ala), cytoplasmic + 12 tRNA(Asn), cytoplasmic + 18 tRNA(Gln), cytoplasmic + 20 tRNA(Gly), cytoplasmic + 20 tRNA(Lys), cytoplasmic + 17 tRNA(Phe), cytoplasmic + 11 tRNA(Pro), cytoplasmic + 28 tRNA(Ser), cytoplasmic + 17 tRNA(Thr), cytoplasmic + 15 tRNA(Asp), cytoplasmic + KLMA 50073 peptide + 13 s_1583 + 15 s_1591  (cytoplasm)

15333. r_KLMA_50076_peptide_translation
   713 ATP + 1426 H2O + 713 GTP + 24 Val-tRNA(Val) + 21 Ile-tRNA(Ile) + 34 Leu-tRNA(Leu) + 4 Trp-tRNA(Trp) + 5 Met-tRNA(Met) + 5 Cys-tRNA(Cys) + 7 His-tRNA(His) + 14 Tyr-tRNA(Tyr) + 28 Ala-tRNA(Ala) + 17 Asn-tRNA(Asn) + 10 Gln-tRNA(Gln) + 33 Gly-tRNA(Gly) + 27 Lys-tRNA(Lys) + 11 Phe-tRNA(Phe) + 18 Pro-tRNA(Pro) + 23 Ser-tRNA(Ser) + 23 Thr-tRNA(Thr) + 21 Asp-tRNA(Asp) + 12 s_0428 + 19 s_0748 => 1426 H+ + 713 ADP + 1426 phosphate + 713 GDP + 24 tRNA(Val), cytoplasmic + 21 tRNA(Ile), cytoplasmic + 34 tRNA(Leu), cytoplasmic + 4 tRNA(Trp), cytoplasmic + 5 tRNA(Met), cytoplasmic + 5 tRNA(Cys), cytoplasmic + 7 tRNA(His), cytoplasmic + 14 tRNA(Tyr), cytoplasmic + 28 tRNA(Ala), cytoplasmic + 17 tRNA(Asn), cytoplasmic + 10 tRNA(Gln), cytoplasmic + 33 tRNA(Gly), cytoplasmic + 27 tRNA(Lys), cytoplasmic + 11 tRNA(Phe), cytoplasmic + 18 tRNA(Pro), cytoplasmic + 23 tRNA(Ser), cytoplasmic + 23 tRNA(Thr), cytoplasmic + 21 tRNA(Asp), cytoplasmic + KLMA 50076 peptide + 12 s_1583 + 19 s_1591  (cytoplasm)

15334. r_KLMA_50082_peptide_translation
   593 ATP + 1186 H2O + 593 GTP + 15 Val-tRNA(Val) + 15 Ile-tRNA(Ile) + 27 Leu-tRNA(Leu) + 5 Trp-tRNA(Trp) + 5 Met-tRNA(Met) + 4 Cys-tRNA(Cys) + 9 His-tRNA(His) + 17 Tyr-tRNA(Tyr) + 18 Ala-tRNA(Ala) + 14 Asn-tRNA(Asn) + 8 Gln-tRNA(Gln) + 24 Gly-tRNA(Gly) + 27 Lys-tRNA(Lys) + 16 Phe-tRNA(Phe) + 15 Pro-tRNA(Pro) + 26 Ser-tRNA(Ser) + 15 Thr-tRNA(Thr) + 17 Asp-tRNA(Asp) + 2 s_0428 + 17 s_0748 => 1186 H+ + 593 ADP + 1186 phosphate + 593 GDP + 15 tRNA(Val), cytoplasmic + 15 tRNA(Ile), cytoplasmic + 27 tRNA(Leu), cytoplasmic + 5 tRNA(Trp), cytoplasmic + 5 tRNA(Met), cytoplasmic + 4 tRNA(Cys), cytoplasmic + 9 tRNA(His), cytoplasmic + 17 tRNA(Tyr), cytoplasmic + 18 tRNA(Ala), cytoplasmic + 14 tRNA(Asn), cytoplasmic + 8 tRNA(Gln), cytoplasmic + 24 tRNA(Gly), cytoplasmic + 27 tRNA(Lys), cytoplasmic + 16 tRNA(Phe), cytoplasmic + 15 tRNA(Pro), cytoplasmic + 26 tRNA(Ser), cytoplasmic + 15 tRNA(Thr), cytoplasmic + 17 tRNA(Asp), cytoplasmic + KLMA 50082 peptide + 2 s_1583 + 17 s_1591  (cytoplasm)

15335. r_KLMA_50084_peptide_translation
   1741 ATP + 3482 H2O + 1741 GTP + 57 Val-tRNA(Val) + 60 Ile-tRNA(Ile) + 93 Leu-tRNA(Leu) + 16 Trp-tRNA(Trp) + 15 Met-tRNA(Met) + 12 Cys-tRNA(Cys) + 28 His-tRNA(His) + 29 Tyr-tRNA(Tyr) + 33 Ala-tRNA(Ala) + 43 Asn-tRNA(Asn) + 36 Gln-tRNA(Gln) + 53 Gly-tRNA(Gly) + 50 Lys-tRNA(Lys) + 30 Phe-tRNA(Phe) + 31 Pro-tRNA(Pro) + 94 Ser-tRNA(Ser) + 44 Thr-tRNA(Thr) + 57 Asp-tRNA(Asp) + 36 s_0428 + 53 s_0748 => 3482 H+ + 1741 ADP + 3482 phosphate + 1741 GDP + 57 tRNA(Val), cytoplasmic + 60 tRNA(Ile), cytoplasmic + 93 tRNA(Leu), cytoplasmic + 16 tRNA(Trp), cytoplasmic + 15 tRNA(Met), cytoplasmic + 12 tRNA(Cys), cytoplasmic + 28 tRNA(His), cytoplasmic + 29 tRNA(Tyr), cytoplasmic + 33 tRNA(Ala), cytoplasmic + 43 tRNA(Asn), cytoplasmic + 36 tRNA(Gln), cytoplasmic + 53 tRNA(Gly), cytoplasmic + 50 tRNA(Lys), cytoplasmic + 30 tRNA(Phe), cytoplasmic + 31 tRNA(Pro), cytoplasmic + 94 tRNA(Ser), cytoplasmic + 44 tRNA(Thr), cytoplasmic + 57 tRNA(Asp), cytoplasmic + KLMA 50084 peptide + 36 s_1583 + 53 s_1591  (cytoplasm)

15336. r_KLMA_50087_peptide_translation
   971 ATP + 1942 H2O + 971 GTP + 35 Val-tRNA(Val) + 46 Ile-tRNA(Ile) + 63 Leu-tRNA(Leu) + 2 Trp-tRNA(Trp) + 7 Met-tRNA(Met) + 2 Cys-tRNA(Cys) + 5 His-tRNA(His) + 13 Tyr-tRNA(Tyr) + 52 Ala-tRNA(Ala) + 16 Asn-tRNA(Asn) + 21 Gln-tRNA(Gln) + 39 Gly-tRNA(Gly) + 21 Lys-tRNA(Lys) + 36 Phe-tRNA(Phe) + 20 Pro-tRNA(Pro) + 31 Ser-tRNA(Ser) + 29 Thr-tRNA(Thr) + 14 Asp-tRNA(Asp) + 14 s_0428 + 19 s_0748 => 1942 H+ + 971 ADP + 1942 phosphate + 971 GDP + 35 tRNA(Val), cytoplasmic + 46 tRNA(Ile), cytoplasmic + 63 tRNA(Leu), cytoplasmic + 2 tRNA(Trp), cytoplasmic + 7 tRNA(Met), cytoplasmic + 2 tRNA(Cys), cytoplasmic + 5 tRNA(His), cytoplasmic + 13 tRNA(Tyr), cytoplasmic + 52 tRNA(Ala), cytoplasmic + 16 tRNA(Asn), cytoplasmic + 21 tRNA(Gln), cytoplasmic + 39 tRNA(Gly), cytoplasmic + 21 tRNA(Lys), cytoplasmic + 36 tRNA(Phe), cytoplasmic + 20 tRNA(Pro), cytoplasmic + 31 tRNA(Ser), cytoplasmic + 29 tRNA(Thr), cytoplasmic + 14 tRNA(Asp), cytoplasmic + KLMA 50087 peptide + 14 s_1583 + 19 s_1591  (cytoplasm)

15337. r_KLMA_50095_peptide_translation
   797 ATP + 1594 H2O + 797 GTP + 25 Val-tRNA(Val) + 25 Ile-tRNA(Ile) + 38 Leu-tRNA(Leu) + 4 Trp-tRNA(Trp) + 5 Met-tRNA(Met) + 5 Cys-tRNA(Cys) + 9 His-tRNA(His) + 17 Tyr-tRNA(Tyr) + 10 Ala-tRNA(Ala) + 33 Asn-tRNA(Asn) + 10 Gln-tRNA(Gln) + 23 Gly-tRNA(Gly) + 27 Lys-tRNA(Lys) + 23 Phe-tRNA(Phe) + 16 Pro-tRNA(Pro) + 34 Ser-tRNA(Ser) + 17 Thr-tRNA(Thr) + 25 Asp-tRNA(Asp) + 21 s_0428 + 31 s_0748 => 1594 H+ + 797 ADP + 1594 phosphate + 797 GDP + 25 tRNA(Val), cytoplasmic + 25 tRNA(Ile), cytoplasmic + 38 tRNA(Leu), cytoplasmic + 4 tRNA(Trp), cytoplasmic + 5 tRNA(Met), cytoplasmic + 5 tRNA(Cys), cytoplasmic + 9 tRNA(His), cytoplasmic + 17 tRNA(Tyr), cytoplasmic + 10 tRNA(Ala), cytoplasmic + 33 tRNA(Asn), cytoplasmic + 10 tRNA(Gln), cytoplasmic + 23 tRNA(Gly), cytoplasmic + 27 tRNA(Lys), cytoplasmic + 23 tRNA(Phe), cytoplasmic + 16 tRNA(Pro), cytoplasmic + 34 tRNA(Ser), cytoplasmic + 17 tRNA(Thr), cytoplasmic + 25 tRNA(Asp), cytoplasmic + KLMA 50095 peptide + 21 s_1583 + 31 s_1591  (cytoplasm)

15338. r_KLMA_50104_peptide_translation
   1915 ATP + 3830 H2O + 1915 GTP + 76 Val-tRNA(Val) + 54 Ile-tRNA(Ile) + 71 Leu-tRNA(Leu) + 8 Trp-tRNA(Trp) + 13 Met-tRNA(Met) + 6 Cys-tRNA(Cys) + 20 His-tRNA(His) + 40 Tyr-tRNA(Tyr) + 58 Ala-tRNA(Ala) + 43 Asn-tRNA(Asn) + 25 Gln-tRNA(Gln) + 80 Gly-tRNA(Gly) + 86 Lys-tRNA(Lys) + 46 Phe-tRNA(Phe) + 32 Pro-tRNA(Pro) + 59 Ser-tRNA(Ser) + 48 Thr-tRNA(Thr) + 74 Asp-tRNA(Asp) + 38 s_0428 + 80 s_0748 => 3830 H+ + 1915 ADP + 3830 phosphate + 1915 GDP + 76 tRNA(Val), cytoplasmic + 54 tRNA(Ile), cytoplasmic + 71 tRNA(Leu), cytoplasmic + 8 tRNA(Trp), cytoplasmic + 13 tRNA(Met), cytoplasmic + 6 tRNA(Cys), cytoplasmic + 20 tRNA(His), cytoplasmic + 40 tRNA(Tyr), cytoplasmic + 58 tRNA(Ala), cytoplasmic + 43 tRNA(Asn), cytoplasmic + 25 tRNA(Gln), cytoplasmic + 80 tRNA(Gly), cytoplasmic + 86 tRNA(Lys), cytoplasmic + 46 tRNA(Phe), cytoplasmic + 32 tRNA(Pro), cytoplasmic + 59 tRNA(Ser), cytoplasmic + 48 tRNA(Thr), cytoplasmic + 74 tRNA(Asp), cytoplasmic + KLMA 50104 peptide + 38 s_1583 + 80 s_1591  (cytoplasm)

15339. r_KLMA_50112_peptide_translation
   223 ATP + 446 H2O + 223 GTP + 10 Val-tRNA(Val) + 11 Ile-tRNA(Ile) + 8 Leu-tRNA(Leu) + 2 Trp-tRNA(Trp) + 6 Met-tRNA(Met) + Cys-tRNA(Cys) + His-tRNA(His) + 2 Tyr-tRNA(Tyr) + 11 Ala-tRNA(Ala) + 5 Asn-tRNA(Asn) + 3 Gln-tRNA(Gln) + 3 Gly-tRNA(Gly) + 8 Lys-tRNA(Lys) + 2 Phe-tRNA(Phe) + 4 Pro-tRNA(Pro) + 8 Ser-tRNA(Ser) + 3 Thr-tRNA(Thr) + 9 Asp-tRNA(Asp) + 8 s_0428 + 6 s_0748 => 446 H+ + 223 ADP + 446 phosphate + 223 GDP + 10 tRNA(Val), cytoplasmic + 11 tRNA(Ile), cytoplasmic + 8 tRNA(Leu), cytoplasmic + 2 tRNA(Trp), cytoplasmic + 6 tRNA(Met), cytoplasmic + tRNA(Cys), cytoplasmic + tRNA(His), cytoplasmic + 2 tRNA(Tyr), cytoplasmic + 11 tRNA(Ala), cytoplasmic + 5 tRNA(Asn), cytoplasmic + 3 tRNA(Gln), cytoplasmic + 3 tRNA(Gly), cytoplasmic + 8 tRNA(Lys), cytoplasmic + 2 tRNA(Phe), cytoplasmic + 4 tRNA(Pro), cytoplasmic + 8 tRNA(Ser), cytoplasmic + 3 tRNA(Thr), cytoplasmic + 9 tRNA(Asp), cytoplasmic + KLMA 50112 peptide + 8 s_1583 + 6 s_1591  (cytoplasm)

15340. r_KLMA_50113_peptide_translation
   3107 ATP + 6214 H2O + 3107 GTP + 98 Val-tRNA(Val) + 115 Ile-tRNA(Ile) + 163 Leu-tRNA(Leu) + 17 Trp-tRNA(Trp) + 25 Met-tRNA(Met) + 13 Cys-tRNA(Cys) + 31 His-tRNA(His) + 57 Tyr-tRNA(Tyr) + 89 Ala-tRNA(Ala) + 87 Asn-tRNA(Asn) + 74 Gln-tRNA(Gln) + 58 Gly-tRNA(Gly) + 125 Lys-tRNA(Lys) + 59 Phe-tRNA(Phe) + 46 Pro-tRNA(Pro) + 123 Ser-tRNA(Ser) + 78 Thr-tRNA(Thr) + 74 Asp-tRNA(Asp) + 75 s_0428 + 146 s_0748 => 6214 H+ + 3107 ADP + 6214 phosphate + 3107 GDP + 98 tRNA(Val), cytoplasmic + 115 tRNA(Ile), cytoplasmic + 163 tRNA(Leu), cytoplasmic + 17 tRNA(Trp), cytoplasmic + 25 tRNA(Met), cytoplasmic + 13 tRNA(Cys), cytoplasmic + 31 tRNA(His), cytoplasmic + 57 tRNA(Tyr), cytoplasmic + 89 tRNA(Ala), cytoplasmic + 87 tRNA(Asn), cytoplasmic + 74 tRNA(Gln), cytoplasmic + 58 tRNA(Gly), cytoplasmic + 125 tRNA(Lys), cytoplasmic + 59 tRNA(Phe), cytoplasmic + 46 tRNA(Pro), cytoplasmic + 123 tRNA(Ser), cytoplasmic + 78 tRNA(Thr), cytoplasmic + 74 tRNA(Asp), cytoplasmic + KLMA 50113 peptide + 75 s_1583 + 146 s_1591  (cytoplasm)

15341. r_KLMA_50117_peptide_translation
   897 ATP + 1794 H2O + 897 GTP + 38 Val-tRNA(Val) + 36 Ile-tRNA(Ile) + 44 Leu-tRNA(Leu) + 3 Trp-tRNA(Trp) + 4 Met-tRNA(Met) + 3 Cys-tRNA(Cys) + 13 His-tRNA(His) + 12 Tyr-tRNA(Tyr) + 37 Ala-tRNA(Ala) + 27 Asn-tRNA(Asn) + 11 Gln-tRNA(Gln) + 28 Gly-tRNA(Gly) + 33 Lys-tRNA(Lys) + 13 Phe-tRNA(Phe) + 9 Pro-tRNA(Pro) + 40 Ser-tRNA(Ser) + 21 Thr-tRNA(Thr) + 32 Asp-tRNA(Asp) + 14 s_0428 + 30 s_0748 => 1794 H+ + 897 ADP + 1794 phosphate + 897 GDP + 38 tRNA(Val), cytoplasmic + 36 tRNA(Ile), cytoplasmic + 44 tRNA(Leu), cytoplasmic + 3 tRNA(Trp), cytoplasmic + 4 tRNA(Met), cytoplasmic + 3 tRNA(Cys), cytoplasmic + 13 tRNA(His), cytoplasmic + 12 tRNA(Tyr), cytoplasmic + 37 tRNA(Ala), cytoplasmic + 27 tRNA(Asn), cytoplasmic + 11 tRNA(Gln), cytoplasmic + 28 tRNA(Gly), cytoplasmic + 33 tRNA(Lys), cytoplasmic + 13 tRNA(Phe), cytoplasmic + 9 tRNA(Pro), cytoplasmic + 40 tRNA(Ser), cytoplasmic + 21 tRNA(Thr), cytoplasmic + 32 tRNA(Asp), cytoplasmic + KLMA 50117 peptide + 14 s_1583 + 30 s_1591  (cytoplasm)

15342. r_KLMA_50118_peptide_translation
   2655 ATP + 5310 H2O + 2655 GTP + 82 Val-tRNA(Val) + 98 Ile-tRNA(Ile) + 125 Leu-tRNA(Leu) + 16 Trp-tRNA(Trp) + 37 Met-tRNA(Met) + 13 Cys-tRNA(Cys) + 27 His-tRNA(His) + 52 Tyr-tRNA(Tyr) + 82 Ala-tRNA(Ala) + 66 Asn-tRNA(Asn) + 49 Gln-tRNA(Gln) + 80 Gly-tRNA(Gly) + 65 Lys-tRNA(Lys) + 77 Phe-tRNA(Phe) + 46 Pro-tRNA(Pro) + 104 Ser-tRNA(Ser) + 90 Thr-tRNA(Thr) + 76 Asp-tRNA(Asp) + 59 s_0428 + 83 s_0748 => 5310 H+ + 2655 ADP + 5310 phosphate + 2655 GDP + 82 tRNA(Val), cytoplasmic + 98 tRNA(Ile), cytoplasmic + 125 tRNA(Leu), cytoplasmic + 16 tRNA(Trp), cytoplasmic + 37 tRNA(Met), cytoplasmic + 13 tRNA(Cys), cytoplasmic + 27 tRNA(His), cytoplasmic + 52 tRNA(Tyr), cytoplasmic + 82 tRNA(Ala), cytoplasmic + 66 tRNA(Asn), cytoplasmic + 49 tRNA(Gln), cytoplasmic + 80 tRNA(Gly), cytoplasmic + 65 tRNA(Lys), cytoplasmic + 77 tRNA(Phe), cytoplasmic + 46 tRNA(Pro), cytoplasmic + 104 tRNA(Ser), cytoplasmic + 90 tRNA(Thr), cytoplasmic + 76 tRNA(Asp), cytoplasmic + KLMA 50118 peptide + 59 s_1583 + 83 s_1591  (cytoplasm)

15343. r_KLMA_50121_peptide_translation
   1055 ATP + 2110 H2O + 1055 GTP + 43 Val-tRNA(Val) + 41 Ile-tRNA(Ile) + 57 Leu-tRNA(Leu) + 10 Trp-tRNA(Trp) + 27 Met-tRNA(Met) + 12 Cys-tRNA(Cys) + 8 His-tRNA(His) + 26 Tyr-tRNA(Tyr) + 36 Ala-tRNA(Ala) + 24 Asn-tRNA(Asn) + 11 Gln-tRNA(Gln) + 39 Gly-tRNA(Gly) + 37 Lys-tRNA(Lys) + 29 Phe-tRNA(Phe) + 17 Pro-tRNA(Pro) + 35 Ser-tRNA(Ser) + 20 Thr-tRNA(Thr) + 19 Asp-tRNA(Asp) + 13 s_0428 + 23 s_0748 => 2110 H+ + 1055 ADP + 2110 phosphate + 1055 GDP + 43 tRNA(Val), cytoplasmic + 41 tRNA(Ile), cytoplasmic + 57 tRNA(Leu), cytoplasmic + 10 tRNA(Trp), cytoplasmic + 27 tRNA(Met), cytoplasmic + 12 tRNA(Cys), cytoplasmic + 8 tRNA(His), cytoplasmic + 26 tRNA(Tyr), cytoplasmic + 36 tRNA(Ala), cytoplasmic + 24 tRNA(Asn), cytoplasmic + 11 tRNA(Gln), cytoplasmic + 39 tRNA(Gly), cytoplasmic + 37 tRNA(Lys), cytoplasmic + 29 tRNA(Phe), cytoplasmic + 17 tRNA(Pro), cytoplasmic + 35 tRNA(Ser), cytoplasmic + 20 tRNA(Thr), cytoplasmic + 19 tRNA(Asp), cytoplasmic + KLMA 50121 peptide + 13 s_1583 + 23 s_1591  (cytoplasm)

15344. r_KLMA_50129_peptide_translation
   1637 ATP + 3274 H2O + 1637 GTP + 36 Val-tRNA(Val) + 42 Ile-tRNA(Ile) + 73 Leu-tRNA(Leu) + 4 Trp-tRNA(Trp) + 24 Met-tRNA(Met) + 4 Cys-tRNA(Cys) + 42 His-tRNA(His) + 31 Tyr-tRNA(Tyr) + 44 Ala-tRNA(Ala) + 44 Asn-tRNA(Asn) + 39 Gln-tRNA(Gln) + 56 Gly-tRNA(Gly) + 54 Lys-tRNA(Lys) + 24 Phe-tRNA(Phe) + 42 Pro-tRNA(Pro) + 78 Ser-tRNA(Ser) + 48 Thr-tRNA(Thr) + 53 Asp-tRNA(Asp) + 49 s_0428 + 31 s_0748 => 3274 H+ + 1637 ADP + 3274 phosphate + 1637 GDP + 36 tRNA(Val), cytoplasmic + 42 tRNA(Ile), cytoplasmic + 73 tRNA(Leu), cytoplasmic + 4 tRNA(Trp), cytoplasmic + 24 tRNA(Met), cytoplasmic + 4 tRNA(Cys), cytoplasmic + 42 tRNA(His), cytoplasmic + 31 tRNA(Tyr), cytoplasmic + 44 tRNA(Ala), cytoplasmic + 44 tRNA(Asn), cytoplasmic + 39 tRNA(Gln), cytoplasmic + 56 tRNA(Gly), cytoplasmic + 54 tRNA(Lys), cytoplasmic + 24 tRNA(Phe), cytoplasmic + 42 tRNA(Pro), cytoplasmic + 78 tRNA(Ser), cytoplasmic + 48 tRNA(Thr), cytoplasmic + 53 tRNA(Asp), cytoplasmic + KLMA 50129 peptide + 49 s_1583 + 31 s_1591  (cytoplasm)

15345. r_KLMA_50139_peptide_translation
   1175 ATP + 2350 H2O + 1175 GTP + 31 Val-tRNA(Val) + 56 Ile-tRNA(Ile) + 72 Leu-tRNA(Leu) + 9 Trp-tRNA(Trp) + 17 Met-tRNA(Met) + 10 Cys-tRNA(Cys) + 7 His-tRNA(His) + 21 Tyr-tRNA(Tyr) + 41 Ala-tRNA(Ala) + 19 Asn-tRNA(Asn) + 11 Gln-tRNA(Gln) + 50 Gly-tRNA(Gly) + 25 Lys-tRNA(Lys) + 41 Phe-tRNA(Phe) + 17 Pro-tRNA(Pro) + 64 Ser-tRNA(Ser) + 32 Thr-tRNA(Thr) + 14 Asp-tRNA(Asp) + 23 s_0428 + 27 s_0748 => 2350 H+ + 1175 ADP + 2350 phosphate + 1175 GDP + 31 tRNA(Val), cytoplasmic + 56 tRNA(Ile), cytoplasmic + 72 tRNA(Leu), cytoplasmic + 9 tRNA(Trp), cytoplasmic + 17 tRNA(Met), cytoplasmic + 10 tRNA(Cys), cytoplasmic + 7 tRNA(His), cytoplasmic + 21 tRNA(Tyr), cytoplasmic + 41 tRNA(Ala), cytoplasmic + 19 tRNA(Asn), cytoplasmic + 11 tRNA(Gln), cytoplasmic + 50 tRNA(Gly), cytoplasmic + 25 tRNA(Lys), cytoplasmic + 41 tRNA(Phe), cytoplasmic + 17 tRNA(Pro), cytoplasmic + 64 tRNA(Ser), cytoplasmic + 32 tRNA(Thr), cytoplasmic + 14 tRNA(Asp), cytoplasmic + KLMA 50139 peptide + 23 s_1583 + 27 s_1591  (cytoplasm)

15346. r_KLMA_50144_peptide_translation
   463 ATP + 926 H2O + 463 GTP + 17 Val-tRNA(Val) + 18 Ile-tRNA(Ile) + 27 Leu-tRNA(Leu) + 2 Trp-tRNA(Trp) + 6 Met-tRNA(Met) + 5 Cys-tRNA(Cys) + 5 His-tRNA(His) + 7 Tyr-tRNA(Tyr) + 11 Ala-tRNA(Ala) + 7 Asn-tRNA(Asn) + 16 Gln-tRNA(Gln) + 16 Gly-tRNA(Gly) + 16 Lys-tRNA(Lys) + 9 Phe-tRNA(Phe) + 4 Pro-tRNA(Pro) + 16 Ser-tRNA(Ser) + 10 Thr-tRNA(Thr) + 11 Asp-tRNA(Asp) + 13 s_0428 + 15 s_0748 => 926 H+ + 463 ADP + 926 phosphate + 463 GDP + 17 tRNA(Val), cytoplasmic + 18 tRNA(Ile), cytoplasmic + 27 tRNA(Leu), cytoplasmic + 2 tRNA(Trp), cytoplasmic + 6 tRNA(Met), cytoplasmic + 5 tRNA(Cys), cytoplasmic + 5 tRNA(His), cytoplasmic + 7 tRNA(Tyr), cytoplasmic + 11 tRNA(Ala), cytoplasmic + 7 tRNA(Asn), cytoplasmic + 16 tRNA(Gln), cytoplasmic + 16 tRNA(Gly), cytoplasmic + 16 tRNA(Lys), cytoplasmic + 9 tRNA(Phe), cytoplasmic + 4 tRNA(Pro), cytoplasmic + 16 tRNA(Ser), cytoplasmic + 10 tRNA(Thr), cytoplasmic + 11 tRNA(Asp), cytoplasmic + KLMA 50144 peptide + 13 s_1583 + 15 s_1591  (cytoplasm)

15347. r_KLMA_50151_peptide_translation
   957 ATP + 1914 H2O + 957 GTP + 20 Val-tRNA(Val) + 25 Ile-tRNA(Ile) + 51 Leu-tRNA(Leu) + 9 Trp-tRNA(Trp) + 15 Met-tRNA(Met) + 10 Cys-tRNA(Cys) + 8 His-tRNA(His) + 17 Tyr-tRNA(Tyr) + 20 Ala-tRNA(Ala) + 19 Asn-tRNA(Asn) + 24 Gln-tRNA(Gln) + 32 Gly-tRNA(Gly) + 34 Lys-tRNA(Lys) + 24 Phe-tRNA(Phe) + 24 Pro-tRNA(Pro) + 44 Ser-tRNA(Ser) + 26 Thr-tRNA(Thr) + 35 Asp-tRNA(Asp) + 17 s_0428 + 24 s_0748 => 1914 H+ + 957 ADP + 1914 phosphate + 957 GDP + 20 tRNA(Val), cytoplasmic + 25 tRNA(Ile), cytoplasmic + 51 tRNA(Leu), cytoplasmic + 9 tRNA(Trp), cytoplasmic + 15 tRNA(Met), cytoplasmic + 10 tRNA(Cys), cytoplasmic + 8 tRNA(His), cytoplasmic + 17 tRNA(Tyr), cytoplasmic + 20 tRNA(Ala), cytoplasmic + 19 tRNA(Asn), cytoplasmic + 24 tRNA(Gln), cytoplasmic + 32 tRNA(Gly), cytoplasmic + 34 tRNA(Lys), cytoplasmic + 24 tRNA(Phe), cytoplasmic + 24 tRNA(Pro), cytoplasmic + 44 tRNA(Ser), cytoplasmic + 26 tRNA(Thr), cytoplasmic + 35 tRNA(Asp), cytoplasmic + KLMA 50151 peptide + 17 s_1583 + 24 s_1591  (cytoplasm)

15348. r_KLMA_50154_peptide_translation
   1571 ATP + 3142 H2O + 1571 GTP + 50 Val-tRNA(Val) + 55 Ile-tRNA(Ile) + 55 Leu-tRNA(Leu) + 9 Trp-tRNA(Trp) + 18 Met-tRNA(Met) + 11 Cys-tRNA(Cys) + 22 His-tRNA(His) + 14 Tyr-tRNA(Tyr) + 67 Ala-tRNA(Ala) + 21 Asn-tRNA(Asn) + 28 Gln-tRNA(Gln) + 61 Gly-tRNA(Gly) + 58 Lys-tRNA(Lys) + 32 Phe-tRNA(Phe) + 44 Pro-tRNA(Pro) + 50 Ser-tRNA(Ser) + 45 Thr-tRNA(Thr) + 58 Asp-tRNA(Asp) + 32 s_0428 + 55 s_0748 => 3142 H+ + 1571 ADP + 3142 phosphate + 1571 GDP + 50 tRNA(Val), cytoplasmic + 55 tRNA(Ile), cytoplasmic + 55 tRNA(Leu), cytoplasmic + 9 tRNA(Trp), cytoplasmic + 18 tRNA(Met), cytoplasmic + 11 tRNA(Cys), cytoplasmic + 22 tRNA(His), cytoplasmic + 14 tRNA(Tyr), cytoplasmic + 67 tRNA(Ala), cytoplasmic + 21 tRNA(Asn), cytoplasmic + 28 tRNA(Gln), cytoplasmic + 61 tRNA(Gly), cytoplasmic + 58 tRNA(Lys), cytoplasmic + 32 tRNA(Phe), cytoplasmic + 44 tRNA(Pro), cytoplasmic + 50 tRNA(Ser), cytoplasmic + 45 tRNA(Thr), cytoplasmic + 58 tRNA(Asp), cytoplasmic + KLMA 50154 peptide + 32 s_1583 + 55 s_1591  (cytoplasm)

15349. r_KLMA_50161_peptide_translation
   1179 ATP + 2358 H2O + 1179 GTP + 60 Val-tRNA(Val) + 30 Ile-tRNA(Ile) + 51 Leu-tRNA(Leu) + Trp-tRNA(Trp) + 9 Met-tRNA(Met) + 8 Cys-tRNA(Cys) + 14 His-tRNA(His) + 12 Tyr-tRNA(Tyr) + 51 Ala-tRNA(Ala) + 24 Asn-tRNA(Asn) + 12 Gln-tRNA(Gln) + 55 Gly-tRNA(Gly) + 48 Lys-tRNA(Lys) + 26 Phe-tRNA(Phe) + 20 Pro-tRNA(Pro) + 43 Ser-tRNA(Ser) + 28 Thr-tRNA(Thr) + 38 Asp-tRNA(Asp) + 16 s_0428 + 43 s_0748 => 2358 H+ + 1179 ADP + 2358 phosphate + 1179 GDP + 60 tRNA(Val), cytoplasmic + 30 tRNA(Ile), cytoplasmic + 51 tRNA(Leu), cytoplasmic + tRNA(Trp), cytoplasmic + 9 tRNA(Met), cytoplasmic + 8 tRNA(Cys), cytoplasmic + 14 tRNA(His), cytoplasmic + 12 tRNA(Tyr), cytoplasmic + 51 tRNA(Ala), cytoplasmic + 24 tRNA(Asn), cytoplasmic + 12 tRNA(Gln), cytoplasmic + 55 tRNA(Gly), cytoplasmic + 48 tRNA(Lys), cytoplasmic + 26 tRNA(Phe), cytoplasmic + 20 tRNA(Pro), cytoplasmic + 43 tRNA(Ser), cytoplasmic + 28 tRNA(Thr), cytoplasmic + 38 tRNA(Asp), cytoplasmic + KLMA 50161 peptide + 16 s_1583 + 43 s_1591  (cytoplasm)

15350. r_KLMA_50177_peptide_translation
   2961 ATP + 5922 H2O + 2961 GTP + 85 Val-tRNA(Val) + 98 Ile-tRNA(Ile) + 154 Leu-tRNA(Leu) + 14 Trp-tRNA(Trp) + 27 Met-tRNA(Met) + 11 Cys-tRNA(Cys) + 32 His-tRNA(His) + 49 Tyr-tRNA(Tyr) + 56 Ala-tRNA(Ala) + 102 Asn-tRNA(Asn) + 54 Gln-tRNA(Gln) + 80 Gly-tRNA(Gly) + 82 Lys-tRNA(Lys) + 71 Phe-tRNA(Phe) + 66 Pro-tRNA(Pro) + 164 Ser-tRNA(Ser) + 97 Thr-tRNA(Thr) + 75 Asp-tRNA(Asp) + 78 s_0428 + 85 s_0748 => 5922 H+ + 2961 ADP + 5922 phosphate + 2961 GDP + 85 tRNA(Val), cytoplasmic + 98 tRNA(Ile), cytoplasmic + 154 tRNA(Leu), cytoplasmic + 14 tRNA(Trp), cytoplasmic + 27 tRNA(Met), cytoplasmic + 11 tRNA(Cys), cytoplasmic + 32 tRNA(His), cytoplasmic + 49 tRNA(Tyr), cytoplasmic + 56 tRNA(Ala), cytoplasmic + 102 tRNA(Asn), cytoplasmic + 54 tRNA(Gln), cytoplasmic + 80 tRNA(Gly), cytoplasmic + 82 tRNA(Lys), cytoplasmic + 71 tRNA(Phe), cytoplasmic + 66 tRNA(Pro), cytoplasmic + 164 tRNA(Ser), cytoplasmic + 97 tRNA(Thr), cytoplasmic + 75 tRNA(Asp), cytoplasmic + KLMA 50177 peptide + 78 s_1583 + 85 s_1591  (cytoplasm)